Reactions with no subsystem in Aspergillus nidulans FGSC A4 (part 3 of 6)
Subsystem of OptFlux repository model iHD666, a genome-scale metabolic model of Aspergillus nidulans FGSC A4. It holds 1081 reactions and 651 genes.

- NAD(+)_C21H27N7O14P2 + Methanol_CH4O <=> Formaldehyde_CH2O + NADH_C21H29N7O14P2 in the cytoplasm. Alcohol dehydrogenase (EC 1.1.1.1), encoded by AN8979.3.
- NAD(+)_C21H27N7O14P2 + Methanol_CH4O <=> Formaldehyde_CH2O + NADH_C21H29N7O14P2 in the cytoplasm. Alcohol dehydrogenase (EC 1.1.1.1), encoded by AN7632.3.
- NAD(+)_C21H27N7O14P2 + Methanol_CH4O <=> Formaldehyde_CH2O + NADH_C21H29N7O14P2 in the cytoplasm. Alcohol dehydrogenase (EC 1.1.1.1), encoded by AN3741.3.
- NAD(+)_C21H27N7O14P2 + Methanol_CH4O <=> Formaldehyde_CH2O + NADH_C21H29N7O14P2 in the cytoplasm. Alcohol dehydrogenase (EC 1.1.1.1), encoded by AN2286.3.
- Formaldehyde_CH2O + D-Xylulose 5-phosphate_C5H11O8P <=> D-Glyceraldehyde 3-phosphate_C3H7O6P + Glycerone_C3H6O3 in the cytoplasm. Dihydroxyacetone synthase (EC 2.2.1.3), encoded by AN8551.3.
- Formaldehyde_CH2O + D-Xylulose 5-phosphate_C5H11O8P <=> D-Glyceraldehyde 3-phosphate_C3H7O6P + Glycerone_C3H6O3 in the cytoplasm. Dihydroxyacetone synthase (EC 2.2.1.3), encoded by AN8935.3.
- Formaldehyde_CH2O + D-Xylulose 5-phosphate_C5H11O8P <=> D-Glyceraldehyde 3-phosphate_C3H7O6P + Glycerone_C3H6O3 in the cytoplasm. Dihydroxyacetone synthase (EC 2.2.1.3), encoded by AN0688.3.
- Glycerone_C3H6O3 + NADPH_C21H30N7O17P3 => NADP(+)_C21H28N7O17P3 + Glycerol_C3H8O3 in the cytoplasm. Glycerol dehydrogenase (EC 1.1.1.72), encoded by AN7193.3.
- ATP_C10H16N5O13P3 + Glycerol_C3H8O3 => sn-Glycerol 3-phosphate_C3H9O6P + ADP_C10H15N5O10P2 in the cytoplasm. Glycerol kinase (EC 2.7.1.30), encoded by AN3916.3.
- H2O_H2O + sn-Glycerol 3-phosphate_C3H9O6P => Orthophosphate_H3O4P + Glycerol_C3H8O3 in the cytoplasm. Glycerol 3-phosphate phosphatase (EC 3.1.3.21), encoded by AN1216.3.
- ATP_C10H16N5O13P3 + Glycerol_C3H8O3 => sn-Glycerol 3-phosphate_C3H9O6P + ADP_C10H15N5O10P2 in the cytoplasm. Glycerol kinase (EC 2.7.1.30), encoded by AN5589.3.
- NAD(+)_C21H27N7O14P2 + Glycerol_C3H8O3 => NADH_C21H29N7O14P2 + D-Glyceraldehyde_C3H6O3 in the cytoplasm. Alcohol dehydrogenase (EC 1.1.1.1), encoded by AN8979.3.
- D-Glyceraldehyde_C3H6O3 + NADPH_C21H30N7O17P3 => NADP(+)_C21H28N7O17P3 + Glycerol_C3H8O3 in the cytoplasm. Glycerol dehydrogenase (EC 1.1.1.72), encoded by AN1679.3.
- NAD(+)_C21H27N7O14P2 + Glycerol_C3H8O3 => NADH_C21H29N7O14P2 + D-Glyceraldehyde_C3H6O3 in the cytoplasm. Alcohol dehydrogenase (EC 1.1.1.1), encoded by AN7632.3.
- D-Glyceraldehyde_C3H6O3 + NADPH_C21H30N7O17P3 => NADP(+)_C21H28N7O17P3 + Glycerol_C3H8O3 in the cytoplasm. Glycerol dehydrogenase (EC 1.1.1.72), encoded by AN4829.3.
- NAD(+)_C21H27N7O14P2 + Glycerol_C3H8O3 => NADH_C21H29N7O14P2 + D-Glyceraldehyde_C3H6O3 in the cytoplasm. Alcohol dehydrogenase (EC 1.1.1.1), encoded by AN2286.3.
- D-Glyceraldehyde_C3H6O3 + NADPH_C21H30N7O17P3 => NADP(+)_C21H28N7O17P3 + Glycerol_C3H8O3 in the cytoplasm. Glycerol dehydrogenase (EC 1.1.1.72), encoded by AN7193.3.
- Oxygen_O2 + Glycerol_C3H8O3 => Hydrogen peroxide_H2O2 + D-Glyceraldehyde_C3H6O3 in the cytoplasm. Alcohol oxidase (EC 1.1.3.13), encoded by AN0567.3.
- D-Glyceraldehyde_C3H6O3 + NADPH_C21H30N7O17P3 => NADP(+)_C21H28N7O17P3 + Glycerol_C3H8O3 in the cytoplasm. Glycerol dehydrogenase (EC 1.1.1.72), encoded by AN5563.3.
- Oxygen_O2 + Glycerol_C3H8O3 => Hydrogen peroxide_H2O2 + Glycerone_C3H6O3 in the cytoplasm. Alcohol oxidase (EC 1.1.3.13), encoded by AN0567.3.
- Glycerone_C3H6O3 + NADPH_C21H30N7O17P3 => NADP(+)_C21H28N7O17P3 + Glycerol_C3H8O3 in the cytoplasm. Glycerol dehydrogenase (EC 1.1.1.72), encoded by AN5563.3.
- NAD(+)_C21H27N7O14P2 + Glycerol_C3H8O3 => NADH_C21H29N7O14P2 + D-Glyceraldehyde_C3H6O3 in the cytoplasm. Alcohol dehydrogenase (EC 1.1.1.1), encoded by AN3741.3.
- NAD(+)_C21H27N7O14P2 + D-Galactose_C6H12O6 <=> NADH_C21H29N7O14P2 + D-Galactono-1,4-lactone_C6H10O6 in the cytoplasm. Galactose 1-dehydrogenase (EC 1.1.1.48), encoded by AN3524.3.
- NAD(+)_C21H27N7O14P2 + D-Galactose_C6H12O6 <=> NADH_C21H29N7O14P2 + D-Galactono-1,4-lactone_C6H10O6 in the cytoplasm. Galactose 1-dehydrogenase (EC 1.1.1.48), encoded by AN7353.3.
- NAD(+)_C21H27N7O14P2 + D-Galactose_C6H12O6 <=> NADH_C21H29N7O14P2 + D-Galactono-1,4-lactone_C6H10O6 in the cytoplasm. Galactose 1-dehydrogenase (EC 1.1.1.48), encoded by AN2208.3.
- NADH_C21H29N7O14P2 + L-Aspartate 4-semialdehyde_C4H7NO3 => L-Homoserine_C4H9NO3 + NAD(+)_C21H27N7O14P2 in the cytoplasm. Homoserine dehydrogenase I (EC 1.1.1.3), encoded by AN2882.3.
- L-Homoserine_C4H9NO3 + ATP_C10H16N5O13P3 => O-Phospho-L-homoserine_C4H10NO6P + ADP_C10H15N5O10P2 in the cytoplasm. Homoserine kinase (EC 2.7.1.39), encoded by AN8843.3.
- O-Phospho-L-homoserine_C4H10NO6P => Orthophosphate_H3O4P + L-Threonine_C4H9NO3 in the cytoplasm. Threonine synthase (EC 4.2.99.2), encoded by AN3031.3.
- 0.057 L-Lysine_C6H14N2O2 + 0.031 L-Phenylalanine_C9H11NO2 + 0.014 L-Methionine_C5H11NO2S + 0.095 L-Alanine_C3H7NO2 + 0.069 L-Leucine_C6H13NO2 + 0.066 L-Serine_C3H7NO3 + 0.064 L-Valine_C5H11NO2 + 0.094 Glycine_C2H5NO2 + 0.02 L-Histidine_C6H9N3O2 + 0.011 L-Cysteine_C3H7NO2S + 0.048 L-Threonine_C4H9NO3 + 0.046 L-Aspartate_C4H7NO4 + 0.045 L-Isoleucine_C6H13NO2 + 0.08 L-Glutamate_C5H9NO4 + 0.046 L-Asparagine_C4H8N2O3 + 5.168 ATP_C10H16N5O13P3 + 0.018 L-Tryptophan_C11H12N2O2 + 0.044 L-Arginine_C6H14N4O2 + 0.028 L-Tyrosine_C9H11NO3 + 0.047 L-Proline_C5H9NO2 + 0.08 L-Glutamine_C5H10N2O3 => 5.168 Orthophosphate_H3O4P + Protein + 5.168 ADP_C10H15N5O10P2 in the cytoplasm. 1099, no gene assigned.
- NAD(+)_C21H27N7O14P2 + L-Threonine_C4H9NO3 => NADH_C21H29N7O14P2 + Glycine_C2H5NO2 + Acetate_C2H4O2 in the cytoplasm. Threonine dehydrogenase (EC 1.1.1.103), encoded by AN2666.3.
- Tetrahydrofolate_C19H23N7O6 + L-Serine_C3H7NO3 <=> 5,10-Methylenetetrahydrofolate_C20H23N7O6 + Glycine_C2H5NO2 in the cytoplasm. Glycine hydroxymethyltransferase (EC 2.1.2.1), encoded by AN3058.3.
- L-Alanine_C3H7NO2 + Glyoxylate_C2H2O3 <=> Pyruvate_C3H4O3 + Glycine_C2H5NO2 in the cytoplasm. Alanine-glyoxylate transaminase (EC 2.6.1.44), encoded by AN1342.3.
- Tetrahydrofolate_C19H23N7O6 + Glycine_C2H5NO2 + NAD(+)_C21H27N7O14P2 => 5,10-Methylenetetrahydrofolate_C20H23N7O6 + NADH_C21H29N7O14P2 + NH3_H3N + CO2_CO2 in the cytoplasm. Aminomethyltransferase (EC 2.1.2.10), encoded by AN1198.3.
- 5,10-Methylenetetrahydrofolate_C20H23N7O6 + NAD(+)_C21H27N7O14P2 => H+ + NADH_C21H29N7O14P2 + 5,10-Methenyltetrahydrofolate_C20H21N7O6 in the cytoplasm. Methylenetetrahydrofolate dehydrogenase (NAD+) (EC 1.5.1.15), encoded by AN1524.3.
- H2O_H2O + 5,10-Methenyltetrahydrofolate_C20H21N7O6 <=> Formyltetrahydrofolate in the cytoplasm. Methenyltetrahydrofolate cyclohydrolase (EC 3.5.4.9), encoded by AN2998.3.
- Formyltetrahydrofolate + 5'-Phosphoribosylglycinamide => Tetrahydrofolate_C19H23N7O6 + 5'-Phosphoribosyl-N-formylglycinamide in the cytoplasm. Glycinamide ribotide transformylase (EC 2.1.2.2), encoded by AN10753.3 or AN10760.3.
- ATP_C10H16N5O13P3 + 5'-Phosphoribosyl-N-formylglycinamide + L-Glutamine_C5H10N2O3 => 2-(Formamido)-N1-(5'-phosphoribosyl)acetamidine + Orthophosphate_H3O4P + L-Glutamate_C5H9NO4 + ADP_C10H15N5O10P2 in the cytoplasm. 5'-Phosphoribosylformyl glycinamidine synthetase (EC 6.3.5.3), encoded by AN8121.3.
- 2-(Formamido)-N1-(5'-phosphoribosyl)acetamidine + ATP_C10H16N5O13P3 => Aminoimidazole ribotide + Orthophosphate_H3O4P + ADP_C10H15N5O10P2 in the cytoplasm. Phosphoribosylformylglycinamide cyclo-ligase (EC 6.3.3.1), encoded by AN6541.3.
- L-Glutamate_C5H9NO4 + ATP_C10H16N5O13P3 + Dihydropteroate_C14H14N6O3 => Orthophosphate_H3O4P + Dihydrofolate_C19H21N7O6 + ADP_C10H15N5O10P2 in the cytoplasm. Dihydrofolate synthase (EC 6.3.2.12), no gene assigned.
- Dihydrofolate_C19H21N7O6 + NADPH_C21H30N7O17P3 => Tetrahydrofolate_C19H23N7O6 + NADP(+)_C21H28N7O17P3 in the cytoplasm. Dihydrofolate reductase (EC 1.5.1.3), no gene assigned.
- 3 H+ + Sulfite_H2O3S + 3 NADPH_C21H30N7O17P3 <=> 3 H2O_H2O + H2S_H2S + 3 NADP(+)_C21H28N7O17P3 in the cytoplasm. Sulfite reductase (EC 1.8.7.1), encoded by AN1752.3.
- H2O_H2O + Triacylglycerol => 0.02 Eicosanoic acid-[acp] + 0.0444 Myristoyl-[acp]_C14H27OSR + 0.0276 Hexadecadienoic acid-[acp] + 0.0681 Hexadecenoyl-[acp]_C16H29OSR + 0.1051 Octadecatrienoic acid-[acp] + 0.0081 Pentadecanoic acid-[acp] + Diacylglycerol + 0.0821 Dodecanoyl-[acp] + 1.087 Linolenoyl-[acp]_C18H29OSR + 0.5161 Hexadecanoyl-[acp] + 0.0407 Tetradecenoyl-[acp]_C14H25OSR + 0.086 Stearoyl-[acp]_C18H35OSR + 0.0039 Heptadecanoic acid-[acp] + 1.2429 Oleoyl-[acp]_C18H33OSR in the cytoplasm. Triacylglycerol lipase (EC 3.1.1.3), encoded by AN7046.3.
- CDPcholine + Diacylglycerol => CMP_C9H14N3O8P + Phosphatidylcholine in the cytoplasm. Diacylglycerol cholinephosphotransferase (EC 2.7.8.2), encoded by AN4778.3.
- CDPethanolamine + Diacylglycerol <=> CMP_C9H14N3O8P + Phosphatidylethanolamine in the cytoplasm. Ethanolaminephosphotransferase. (EC 2.7.8.1), encoded by AN4778.3.
- CMP_C9H14N3O8P => Orthophosphate_H3O4P + Cytidine_C9H13N3O5 in the cytoplasm. 5'-Nucleotidase (EC 3.1.3.5), encoded by AN5655.3.
- Cytidine_C9H13N3O5 => Uridine_C9H12N2O6 + NH3_H3N in the cytoplasm. Cytidine deaminase (EC 3.5.4.5), encoded by AN8571.3.
- Ammonium hydroxide <=> Hydroxyl + NH3_H3N in the cytoplasm. Non enzymatic reaction, no gene assigned.
- NH3_H3N + ATP_C10H16N5O13P3 + UTP_C9H15N2O15P3 => CTP_C9H16N3O14P3 + Orthophosphate_H3O4P + ADP_C10H15N5O10P2 in the cytoplasm. CTP synthase (EC 6.3.4.2), encoded by AN0490.3.
- CTP_C9H16N3O14P3 + L-Cysteine_C3H7NO2S + D-4'-Phosphopantothenate => (R)-4'-Phosphopantothenoyl-L-cysteine + CMP_C9H14N3O8P + Pyrophosphate_H4O7P2 in the cytoplasm. Phosphopantothenate-cysteine ligase (EC 6.3.2.5), no gene assigned.
- (R)-4'-Phosphopantothenoyl-L-cysteine => Pantetheine 4'-phosphate_C11H23N2O7PS + CO2_CO2 in the cytoplasm. Phosphopantothenate-cysteine decarboxylase (EC 4.1.1.36), no gene assigned.
- Pantetheine 4'-phosphate_C11H23N2O7PS + ATP_C10H16N5O13P3 => Pyrophosphate_H4O7P2 + Dephospho-CoA_C21H35N7O13P2S in the cytoplasm. Phospho-pantethiene adenylyltransferase (EC 2.7.7.3), no gene assigned.
- ATP_C10H16N5O13P3 + Dephospho-CoA_C21H35N7O13P2S => Coenzyme A_C21H36N7O16P3S + ADP_C10H15N5O10P2 in the cytoplasm. Dephosphocoa kinase (EC 2.7.1.24), no gene assigned.
- ATP_C10H16N5O13P3 [cytoplasm] + 7 FAD_C27H33N9O15P2 [mitochondria] + 7 Coenzyme A_C21H36N7O16P3S [cytoplasm] + 7 NAD(+)_C21H27N7O14P2 [cytoplasm] + Myristic acid [cytoplasm] => AMP_C10H14N5O7P [cytoplasm] + 7 NADH_C21H29N7O14P2 [cytoplasm] + 7 FADH2_C27H35N9O15P2 [mitochondria] + 7 Acetyl-CoA_C23H38N7O17P3S [cytoplasm] + Pyrophosphate_H4O7P2 [cytoplasm]. Fatty acid degradation (EC 1.3.3.6, 4.2.1.17, 1.1.1.-, 2.3.1.16), encoded by (AN6752.3 and AN7111.3) and AN5646.3.
- 9 Malonyl-CoA_C24H38N7O19P3S + Oxygen_O2 + Acetyl-CoA_C23H38N7O17P3S => Norsolorinic acid in the cytoplasm. Fatty acid synthase/Polyketide syntase, encoded by AN7825.3.
- H+ + Norsolorinic acid + NADPH_C21H30N7O17P3 => Averantin + NADP(+)_C21H28N7O17P3 in the cytoplasm. Norsolorinic acid reductase (EC 1.1.1.-), encoded by AN7805.3.
- Averantin + H+ + Oxygen_O2 + NADPH_C21H30N7O17P3 => H2O_H2O + 5-Hydroxyaverantin + NADP(+)_C21H28N7O17P3 in the cytoplasm. Sterigmatocystin biosynthesis P450 monooxygenase (EC 1.14.-.-), encoded by AN7824.3.
- H2O_H2O + Versiconal hemiacetal acetate => Versiconal + S-Adenosyl-L-methionine_C15H22N6O5S in the cytoplasm. Putative sterigmatocystin biosynthesis lipase/esterase STCI, encoded by AN7816.3.
- L-Homocysteine_C4H9NO2S + S-Adenosyl-L-methionine_C15H22N6O5S => L-Methionine_C5H11NO2S + S-Adenosyl-L-homocysteine_C14H20N6O5S in the cytoplasm. Homocysteine S-methyltransferase (EC 2.1.1.10), encoded by AN3378.3.
- L-Methionine_C5H11NO2S + ATP_C10H16N5O13P3 => Orthophosphate_H3O4P + Pyrophosphate_H4O7P2 + S-Adenosyl-L-methionine_C15H22N6O5S in the cytoplasm. S-Adenosylmethionine synthetase (EC 2.5.1.6), encoded by AN1222.3.
- alpha-D-Galactose 1-phosphate_C6H13O9P + UTP_C9H15N2O15P3 <=> UDP-galactose + Pyrophosphate_H4O7P2 in the cytoplasm. UTP-hexose-1-phosphate uridylyltransferase (EC 2.7.7.10), encoded by AN6182.3.
- a Long-chain carboxylic acid + ATP_C10H16N5O13P3 + Coenzyme A_C21H36N7O16P3S <=> AMP_C10H14N5O7P + Acyl-CoA_C22H35N7O17P3SR + Pyrophosphate_H4O7P2 in the cytoplasm. Long-chain-fatty-acid--CoA ligase (EC 6.2.1.3), encoded by AN5990.3.
- a Long-chain carboxylic acid + ATP_C10H16N5O13P3 + Coenzyme A_C21H36N7O16P3S <=> AMP_C10H14N5O7P + Acyl-CoA_C22H35N7O17P3SR + Pyrophosphate_H4O7P2 in the cytoplasm. Long-chain-fatty-acid--CoA ligase (EC 6.2.1.3), encoded by AN0649.3.
- a Long-chain carboxylic acid + ATP_C10H16N5O13P3 + Coenzyme A_C21H36N7O16P3S <=> AMP_C10H14N5O7P + Acyl-CoA_C22H35N7O17P3SR + Pyrophosphate_H4O7P2 in the cytoplasm. Long-chain-fatty-acid--CoA ligase (EC 6.2.1.3), encoded by AN6014.3.
- a Long-chain carboxylic acid + ATP_C10H16N5O13P3 + Coenzyme A_C21H36N7O16P3S <=> AMP_C10H14N5O7P + Acyl-CoA_C22H35N7O17P3SR + Pyrophosphate_H4O7P2 in the cytoplasm. Long-chain-fatty-acid--CoA ligase (EC 6.2.1.3), encoded by AN8280.3.
- AMP_C10H14N5O7P => D-Ribose 5-phosphate_C5H11O8P + Adenine_C5H5N5 in the cytoplasm. AMP deaminase (EC 3.2.2.4), encoded by AN8872.3.
- D-Ribose 5-phosphate_C5H11O8P + Uracil_C4H4N2O2 <=> Pseudouridine 5'-phosphate_C9H13N2O9P in the cytoplasm. Pseudouridine synthase (EC 4.2.1.70), encoded by AN0072.3.
- D-Ribose 5-phosphate_C5H11O8P + Uracil_C4H4N2O2 <=> Pseudouridine 5'-phosphate_C9H13N2O9P in the cytoplasm. Pseudouridine synthase (EC 4.2.1.70), encoded by AN6165.3.
- D-Ribose 5-phosphate_C5H11O8P + Uracil_C4H4N2O2 <=> Pseudouridine 5'-phosphate_C9H13N2O9P in the cytoplasm. Pseudouridine synthase (EC 4.2.1.70), encoded by AN3170.3.
- D-Ribose 5-phosphate_C5H11O8P + D-Xylulose 5-phosphate_C5H11O8P <=> D-Glyceraldehyde 3-phosphate_C3H7O6P + Sedoheptulose 7-phosphate_C7H15O10P in the cytoplasm. Transketolase (EC 2.2.1.1), encoded by AN8551.3.
- ATP_C10H16N5O13P3 + Sedoheptulose 7-phosphate_C7H15O10P => Sedoheptulose 1,7-bisphosphate + ADP_C10H15N5O10P2 in the cytoplasm. 6-Phosphofructokinase (EC 2.7.1.11), encoded by AN3223.3.
- H2O_H2O + Sedoheptulose 1,7-bisphosphate => Orthophosphate_H3O4P + Sedoheptulose 7-phosphate_C7H15O10P in the cytoplasm. Fructose-bisphosphatase (EC 3.1.3.11), encoded by AN5604.3.
- D-Ribose 5-phosphate_C5H11O8P + D-Xylulose 5-phosphate_C5H11O8P <=> D-Glyceraldehyde 3-phosphate_C3H7O6P + Sedoheptulose 7-phosphate_C7H15O10P in the cytoplasm. Transketolase (EC 2.2.1.1), encoded by AN8935.3.
- D-Ribose 5-phosphate_C5H11O8P + D-Xylulose 5-phosphate_C5H11O8P <=> D-Glyceraldehyde 3-phosphate_C3H7O6P + Sedoheptulose 7-phosphate_C7H15O10P in the cytoplasm. Transketolase (EC 2.2.1.1), encoded by AN0688.3.
- D-Ribulose 5-phosphate_C5H11O8P <=> D-Ribose 5-phosphate_C5H11O8P in the cytoplasm. Ribose-5-phosphate isomerase (EC 5.3.1.6), encoded by AN2440.3.
- UDP-galactose <=> UDP-glucose_C15H24N2O17P2 in the cytoplasm. UDPglucose 4-epimerase (EC 5.1.3.2), encoded by AN3432.3.
- UDP-glucose_C15H24N2O17P2 => Glycogen_C6H10O5 + UDP_C9H14N2O12P2 in the cytoplasm. Glycogen (starch) synthase (EC 2.4.1.11), encoded by AN8010.3.
- UDP-glucose_C15H24N2O17P2 => UDP_C9H14N2O12P2 + 1,3-beta-D-Glucan in the cytoplasm. 1,3-beta-Glucan synthase (EC 2.4.1.34), encoded by AN8846.3.
- UDP-glucose_C15H24N2O17P2 => UDP_C9H14N2O12P2 + 1,3-beta-D-Glucan in the cytoplasm. 1,3-beta-Glucan synthase (EC 2.4.1.34), encoded by AN3729.3.
- UDP-glucose_C15H24N2O17P2 + alpha-D-Glucose 6-phosphate_C6H13O9P => alpha,alpha-Trehalose 6-phosphate + UDP_C9H14N2O12P2 in the cytoplasm. alpha,alpha-Trehalose-phosphate synthase (UDP-forming) (EC 2.4.1.15), encoded by AN8639.3.
- H2O_H2O + alpha,alpha-Trehalose 6-phosphate => Orthophosphate_H3O4P + alpha,alpha-Trehalose_C12H22O11 in the cytoplasm. Trehalose-phosphatase (EC 3.1.3.12), encoded by AN10534.3 or AN10533.3.
- H2O_H2O + alpha,alpha-Trehalose_C12H22O11 => 2 D-Glucose_C6H12O6 in the cytoplasm. alpha,alpha-Trehalase (EC 3.2.1.28), encoded by AN5635.3.
- D-Glucose_C6H12O6 <=> 0.33333 alpha-D-Glucose_C6H12O6 + 0.66667 beta-D-Glucose_C6H12O6 in the cytoplasm. Non enzymatic reaction, no gene assigned.
- alpha-D-Glucose_C6H12O6 <=> beta-D-Glucose_C6H12O6 in the cytoplasm. Aldose 1-epimerase (EC 5.1.3.3), encoded by AN10222.3 or AN10226.3.
- ATP_C10H16N5O13P3 + beta-D-Glucose_C6H12O6 => beta-D-Glucose 6-phosphate_C6H13O9P + ADP_C10H15N5O10P2 in the cytoplasm. Glucokinase (EC 2.7.1.2), encoded by AN7459.3.
- alpha-D-Glucose 6-phosphate_C6H13O9P <=> beta-D-Glucose 6-phosphate_C6H13O9P in the cytoplasm. Glucose-6-phosphate isomerase (EC 5.3.1.9), encoded by AN6037.3.
- H2O_H2O + beta-D-Glucose 6-phosphate_C6H13O9P => Orthophosphate_H3O4P + beta-D-Glucose_C6H12O6 in the cytoplasm. Glucose-6-phosphatase (EC 3.1.3.9), encoded by AN2688.3.
- ATP_C10H16N5O13P3 + beta-D-Glucose_C6H12O6 => beta-D-Glucose 6-phosphate_C6H13O9P + ADP_C10H15N5O10P2 in the cytoplasm. Glucokinase (EC 2.7.1.2), encoded by AN2638.3.
- alpha-D-Glucose_C6H12O6 <=> beta-D-Glucose_C6H12O6 in the cytoplasm. Aldose 1-epimerase (EC 5.1.3.3), encoded by AN3432.3.
- ATP_C10H16N5O13P3 + beta-D-Glucose_C6H12O6 => beta-D-Glucose 6-phosphate_C6H13O9P + ADP_C10H15N5O10P2 in the cytoplasm. Glucokinase (EC 2.7.1.2), encoded by AN8689.3.
- alpha-D-Glucose_C6H12O6 <=> beta-D-Glucose_C6H12O6 in the cytoplasm. Aldose 1-epimerase (EC 5.1.3.3), encoded by AN3184.3.
- alpha-D-Glucose_C6H12O6 + ATP_C10H16N5O13P3 => ADP_C10H15N5O10P2 + alpha-D-Glucose 6-phosphate_C6H13O9P in the cytoplasm. Hexokinase (EC 2.7.1.1), encoded by AN7459.3.
- UDP-glucose_C15H24N2O17P2 + alpha-D-Glucose 6-phosphate_C6H13O9P => alpha,alpha-Trehalose 6-phosphate + UDP_C9H14N2O12P2 in the cytoplasm. alpha,alpha-Trehalose-phosphate synthase (UDP-forming) (EC 2.4.1.15), encoded by AN10534.3 or AN10533.3.
- H2O_H2O + alpha,alpha-Trehalose 6-phosphate => Orthophosphate_H3O4P + alpha,alpha-Trehalose_C12H22O11 in the cytoplasm. Trehalose-phosphatase (EC 3.1.3.12), encoded by AN3441.3.
- H2O_H2O + alpha,alpha-Trehalose_C12H22O11 => 2 D-Glucose_C6H12O6 in the cytoplasm. alpha,alpha-Trehalase (EC 3.2.1.28), encoded by AN9340.3.
- UDP-glucose_C15H24N2O17P2 + alpha-D-Glucose 6-phosphate_C6H13O9P => alpha,alpha-Trehalose 6-phosphate + UDP_C9H14N2O12P2 in the cytoplasm. alpha,alpha-Trehalose-phosphate synthase (UDP-forming) (EC 2.4.1.15), encoded by AN5523.3.
- alpha-D-Glucose 6-phosphate_C6H13O9P => 1L-myo-Inositol 1-phosphate in the cytoplasm. Myo-inositol-1-phosphate synthase (EC 5.5.1.4), encoded by AN7625.3.
- 1L-myo-Inositol 1-phosphate => myo-Inositol_C6H12O6 + Orthophosphate_H3O4P in the cytoplasm. Myo-inositol-1(or 4)-monophosphatase (EC 3.1.3.25), encoded by AN1136.3.
- CDPdiacylglycerol + myo-Inositol_C6H12O6 => CMP_C9H14N3O8P + 1-Phosphatidyl-D-myo-inositol in the cytoplasm. Phosphatidylinositol synthase (EC 2.7.8.11), encoded by AN0913.3.
- CMP_C9H14N3O8P => Orthophosphate_H3O4P + Cytidine_C9H13N3O5 in the cytoplasm. 5'-Nucleotidase (EC 3.1.3.5), encoded by AN5939.3.
- Cytidine_C9H13N3O5 + GTP_C10H16N5O14P3 => GDP_C10H15N5O11P2 + CMP_C9H14N3O8P in the cytoplasm. Uridine kinase (EC 2.7.1.48), encoded by AN7502.3.
- CMP_C9H14N3O8P => Orthophosphate_H3O4P + Cytidine_C9H13N3O5 in the cytoplasm. 5'-Nucleotidase (EC 3.1.3.5), encoded by AN10661.3 or AN10663.3.
- CMP_C9H14N3O8P => D-Ribose 5-phosphate_C5H11O8P + Cytosine_C4H5N3O in the cytoplasm. CMP glycosylase (EC 3.2.2.10), encoded by AN4389.3.
- Cytosine_C4H5N3O => NH3_H3N + Uracil_C4H4N2O2 in the cytoplasm. Cytosine deaminase (EC 3.5.4.1), encoded by AN4228.3.
- L-Glutamate_C5H9NO4 + NADP(+)_C21H28N7O17P3 <=> 2-Oxoglutarate_C5H6O5 + NH3_H3N + NADPH_C21H30N7O17P3 in the cytoplasm. Glutamate dehydrogenase (EC 1.4.1.4), encoded by AN4376.3.
- NADH_C21H29N7O14P2 + 2-Oxoglutarate_C5H6O5 + L-Glutamine_C5H10N2O3 => 2 L-Glutamate_C5H9NO4 + NAD(+)_C21H27N7O14P2 in the cytoplasm. Glutamate synthase (NADH) (EC 1.4.1.14), encoded by AN5134.3.
- L-Glutamate_C5H9NO4 => 4-Aminobutanoate + CO2_CO2 in the cytoplasm. Glutamate decarboxylase (EC 4.1.1.15), encoded by AN7278.3.
- L-Glutamate_C5H9NO4 => 4-Aminobutanoate + CO2_CO2 in the cytoplasm. Glutamate decarboxylase (EC 4.1.1.15), encoded by AN5447.3.
- L-Glutamate_C5H9NO4 + 3-(Imidazol-4-yl)-2-oxopropyl phosphate_C6H9N2O5P => 2-Oxoglutarate_C5H6O5 + L-Histidinol phosphate_C6H12N3O4P in the cytoplasm. Histidinol-phosphate aminotransferase (EC 2.6.1.9), encoded by AN0717.3.
- L-Glutamate_C5H9NO4 + NAD(+)_C21H27N7O14P2 <=> NADH_C21H29N7O14P2 + 2-Oxoglutarate_C5H6O5 + NH3_H3N in the cytoplasm. Glutamate dehydrogenase (EC 1.4.1.4), encoded by AN7451.3.
- Phenylpyruvate + L-Glutamate_C5H9NO4 <=> L-Phenylalanine_C9H11NO2 + 2-Oxoglutarate_C5H6O5 in the cytoplasm. Aromatic-amino-acid transaminase (EC 2.6.1.57), encoded by AN6338.3.
- NAD(+)_C21H27N7O14P2 + N6-(L-1,3-Dicarboxypropyl)-L-lysine <=> L-Lysine_C6H14N2O2 + NADH_C21H29N7O14P2 + 2-Oxoglutarate_C5H6O5 in the cytoplasm. Saccharopine dehydrogenase (NAD+, L-lysine forming) (EC 1.5.1.7), encoded by AN2873.3.
- 3-Carboxy-4-methyl-2-oxopentanoate + L-Glutamate_C5H9NO4 <=> 2-Oxoglutarate_C5H6O5 + L-Leucine_C6H13NO2 in the cytoplasm. Branched chain amino acid aminotransferase (EC 2.6.1.42), encoded by (AN4323.3 and AN7878.3) and AN5957.3.
- (R)-2-Oxoisovalerate + L-Glutamate_C5H9NO4 <=> 2-Oxoglutarate_C5H6O5 + L-Valine_C5H11NO2 in the cytoplasm. Branched chain amino acid aminotransferase (EC 2.6.1.42), encoded by (AN4323.3 and AN7878.3) and AN5957.3.
- 3-Methyl-2-oxobutanoate_C5H8O3 + L-Glutamate_C5H9NO4 <=> L-Isoleucine_C6H13NO2 + 2-Oxoglutarate_C5H6O5 in the cytoplasm. Branched chain amino acid aminotransferase (EC 2.6.1.42), encoded by (AN4323.3 and AN7878.3) and AN5957.3.
- L-2-Aminoadipate_C6H11NO4 + 3 ATP_C10H16N5O13P3 + L-Valine_C5H11NO2 + L-Cysteine_C3H7NO2S => 3 AMP_C10H14N5O7P + N-[5-amino-5-carboxypentanoyl]-L-cysteinyl-D-valine + 3 Pyrophosphate_H4O7P2 in the cytoplasm. N-(5-Amino-5-carboxypentanoyl)-L-cysteinyl-D-valine synthase (EC 6.3.2.26), encoded by AN2621.3.
- Oxygen_O2 + N-[5-amino-5-carboxypentanoyl]-L-cysteinyl-D-valine => 2 H2O_H2O + Isopenicillin N_C14H21N3O6S in the cytoplasm. Isopenicillin-N synthase (EC 1.21.3.1), encoded by AN2622.3.
- H2O_H2O + Maltose_C12H22O11 => 2 alpha-D-Glucose_C6H12O6 in the cytoplasm. alpha-Glucosidase (EC 3.2.1.20), encoded by AN8953.3.
- alpha-D-Glucose_C6H12O6 + ATP_C10H16N5O13P3 => ADP_C10H15N5O10P2 + alpha-D-Glucose 6-phosphate_C6H13O9P in the cytoplasm. Hexokinase (EC 2.7.1.1), encoded by AN8689.3.
- H2O_H2O + alpha-D-Glucose 6-phosphate_C6H13O9P => Orthophosphate_H3O4P + alpha-D-Glucose_C6H12O6 in the cytoplasm. Glucose-6-phosphatase (EC 3.1.3.9), encoded by AN2688.3.
- alpha-D-Glucose_C6H12O6 + ATP_C10H16N5O13P3 => ADP_C10H15N5O10P2 + alpha-D-Glucose 6-phosphate_C6H13O9P in the cytoplasm. Hexokinase (EC 2.7.1.1), encoded by AN2638.3.
- NADP(+)_C21H28N7O17P3 + alpha-D-Glucose 6-phosphate_C6H13O9P => D-Glucono-1,5-lactone 6-phosphate + NADPH_C21H30N7O17P3 in the cytoplasm. Glucose 6-phosphate 1-dehydrogenase (EC 1.1.1.49), encoded by AN2981.3.
- H2O_H2O + D-Glucono-1,5-lactone 6-phosphate => 6-Phospho-D-gluconate_C6H13O10P in the cytoplasm. 6-Phosphogluconolactonase (EC 3.1.1.31), encoded by AN0285.3.
- H2O_H2O + 6-Phospho-D-gluconate_C6H13O10P => D-Gluconate_C6H12O7 + Orthophosphate_H3O4P in the cytoplasm. Alkaline phosphatase (EC 3.1.3.1), encoded by AN9186.3.
- H2O_H2O + 6-Phospho-D-gluconate_C6H13O10P => D-Gluconate_C6H12O7 + Orthophosphate_H3O4P in the cytoplasm. Alkaline phosphatase (EC 3.1.3.1), encoded by AN10569.3 or AN10563.3.
- H2O_H2O + 6-Phospho-D-gluconate_C6H13O10P => D-Gluconate_C6H12O7 + Orthophosphate_H3O4P in the cytoplasm. Alkaline phosphatase (EC 3.1.3.1), encoded by AN2493.3.
- H2O_H2O + 6-Phospho-D-gluconate_C6H13O10P => D-Gluconate_C6H12O7 + Orthophosphate_H3O4P in the cytoplasm. Alkaline phosphatase (EC 3.1.3.1), encoded by AN1414.3.
- H2O_H2O + 6-Phospho-D-gluconate_C6H13O10P => D-Gluconate_C6H12O7 + Orthophosphate_H3O4P in the cytoplasm. Alkaline phosphatase (EC 3.1.3.1), encoded by AN4055.3.
- H2O_H2O + 6-Phospho-D-gluconate_C6H13O10P => D-Gluconate_C6H12O7 + Orthophosphate_H3O4P in the cytoplasm. Alkaline phosphatase (EC 3.1.3.1), encoded by AN7142.3.
- NADP(+)_C21H28N7O17P3 + 6-Phospho-D-gluconate_C6H13O10P => NADPH_C21H30N7O17P3 + D-Ribulose 5-phosphate_C5H11O8P + CO2_CO2 in the cytoplasm. Phosphogluconate dehydrogenase (decarboxylating) (EC 1.1.1.44), encoded by AN3954.3.
- 7 Malonyl-[acp]_C3H3O3SR + Acyl-[acp]_C3H4OSR2 + 14 NADPH_C21H30N7O17P3 => Hexadecanoyl-[acp] + 7 Acyl-carrier protein_HSR + 14 NADP(+)_C21H28N7O17P3 + 7 CO2_CO2 in the cytoplasm. B-Ketoacyl-ACP synthase (EC 6.4.1.2, 6.3.4.1, 2.3.1.85, 1.1.1.100, 2.3.1.41, 4.2.1.61), encoded by (AN5904.3 and AN9408.3) and AN9407.3.
- Methylglyoxal_C3H4O2 + NADPH_C21H30N7O17P3 <=> D-Lactaldehyde + NADP(+)_C21H28N7O17P3 in the cytoplasm. D-Lactaldehyde dehydrogenase (EC 1.1.1.78), encoded by AN4829.3.
- H2O_H2O + D-Lactaldehyde + NAD(+)_C21H27N7O14P2 => NADH_C21H29N7O14P2 + D-Lactate in the cytoplasm. Lactaldehyde dehydrogenase (EC 1.2.1.22), encoded by AN4126.3.
- (S)-Malate_C4H6O5 + NAD(+)_C21H27N7O14P2 <=> NADH_C21H29N7O14P2 + Oxaloacetate_C4H4O5 in the cytoplasm. Malate dehydrogenase (EC 1.1.1.37), encoded by AN5031.3.
- (S)-Malate_C4H6O5 + NAD(+)_C21H27N7O14P2 <=> NADH_C21H29N7O14P2 + Oxaloacetate_C4H4O5 in the cytoplasm. Malate dehydrogenase (EC 1.1.1.37), encoded by AN6717.3.
- (S)-Malate_C4H6O5 + NAD(+)_C21H27N7O14P2 <=> NADH_C21H29N7O14P2 + Oxaloacetate_C4H4O5 in the cytoplasm. Malate dehydrogenase (EC 1.1.1.37), encoded by AN6499.3.
- L-2-Aminoadipate_C6H11NO4 + NADH_C21H29N7O14P2 + ATP_C10H16N5O13P3 => L-2-Aminoadipate 6-semialdehyde_C6H11NO3 + AMP_C10H14N5O7P + NAD(+)_C21H27N7O14P2 + Pyrophosphate_H4O7P2 in the cytoplasm. L-Aminoadipate-semialdehyde dehydrogenase (EC 1.2.1.31), encoded by AN5610.3.
- L-2-Aminoadipate 6-semialdehyde_C6H11NO3 + L-Glutamate_C5H9NO4 + NADPH_C21H30N7O17P3 <=> NADP(+)_C21H28N7O17P3 + N6-(L-1,3-Dicarboxypropyl)-L-lysine in the cytoplasm. Saccharopine dehydrogenase (NADP+, L-glutamate forming) (EC 1.5.1.10), encoded by AN5601.3.
- NADPH_C21H30N7O17P3 + D-Galactose_C6H12O6 <=> NADP(+)_C21H28N7O17P3 + Galactitol_C6H14O6 in the cytoplasm. Aldehyde reductase (NADP+) (EC 1.1.1.21), encoded by AN7193.3.
- NADPH_C21H30N7O17P3 + D-Galactose_C6H12O6 <=> NADP(+)_C21H28N7O17P3 + Galactitol_C6H14O6 in the cytoplasm. Aldehyde reductase (NADP+) (EC 1.1.1.21), encoded by AN0423.3.
- NADPH_C21H30N7O17P3 + D-Galactose_C6H12O6 <=> NADP(+)_C21H28N7O17P3 + Galactitol_C6H14O6 in the cytoplasm. Aldehyde reductase (NADP+) (EC 1.1.1.21), encoded by AN5986.3.
- NADPH_C21H30N7O17P3 + D-Galactose_C6H12O6 <=> NADP(+)_C21H28N7O17P3 + Galactitol_C6H14O6 in the cytoplasm. Aldehyde reductase (NADP+) (EC 1.1.1.21), encoded by AN4829.3.
- NADPH_C21H30N7O17P3 + D-Galactose_C6H12O6 <=> NADP(+)_C21H28N7O17P3 + Galactitol_C6H14O6 in the cytoplasm. Aldehyde reductase (NADP+) (EC 1.1.1.21), encoded by AN1679.3.
- NADP(+)_C21H28N7O17P3 + 6-Phospho-D-gluconate_C6H13O10P => NADPH_C21H30N7O17P3 + D-Ribulose 5-phosphate_C5H11O8P + CO2_CO2 in the cytoplasm. Phosphogluconate dehydrogenase (decarboxylating) (EC 1.1.1.44), encoded by AN10233.3 or AN10230.3.
- 6 Malonyl-[acp]_C3H3O3SR + Acyl-[acp]_C3H4OSR2 + 11 NADPH_C21H30N7O17P3 => Tetradecenoyl-[acp]_C14H25OSR + 6 Acyl-carrier protein_HSR + 11 NADP(+)_C21H28N7O17P3 + 6 CO2_CO2 in the cytoplasm. B-Ketoacyl-ACP synthase (EC 6.4.1.2, 6.3.4.1, 2.3.1.85, 1.1.1.100, 2.3.1.41, 4.2.1.61), encoded by (AN5904.3 and AN9408.3) and AN9407.3.
- Isocitrate_C6H8O7 + NADP(+)_C21H28N7O17P3 => 2-Oxoglutarate_C5H6O5 + NADPH_C21H30N7O17P3 + CO2_CO2 in the cytoplasm. Isocitrate dehydrogenase (NADP+) (EC 1.1.1.42), encoded by AN2999.3.
- 8 Malonyl-[acp]_C3H3O3SR + Acyl-[acp]_C3H4OSR2 + 15 NADPH_C21H30N7O17P3 => 8 Acyl-carrier protein_HSR + 15 NADP(+)_C21H28N7O17P3 + Oleoyl-[acp]_C18H33OSR + 8 CO2_CO2 in the cytoplasm. B-Ketoacyl-ACP synthase (EC 6.4.1.2, 6.3.4.1, 2.3.1.85, 1.1.1.100, 2.3.1.41, 4.2.1.61), encoded by (AN5904.3 and AN9408.3) and AN9407.3.
- Prephenate_C10H10O6 + NADP(+)_C21H28N7O17P3 => NADPH_C21H30N7O17P3 + 3-(4-Hydroxyphenyl)pyruvate_C9H8O4 + CO2_CO2 in the cytoplasm. Prephenate dehydrogenase (NADP+) (EC 1.3.1.13), encoded by AN5959.3.
- L-1-Pyrroline-3-hydroxy-5-carboxylate_C5H7NO3 + NADPH_C21H30N7O17P3 => trans-4-Hydroxy-L-proline_C5H9NO3 + NADP(+)_C21H28N7O17P3 in the cytoplasm. Pyrroline-5-carboxylate reductase (EC 1.5.1.2), encoded by AN7387.3.
- (S)-Malate_C4H6O5 + NADP(+)_C21H28N7O17P3 => Pyruvate_C3H4O3 + NADPH_C21H30N7O17P3 + CO2_CO2 in the cytoplasm. Malate dehydrogenase (malic enzyme) (oxaloacetate-decarboxylating, NADP+) (EC 1.1.1.40), encoded by AN6168.3.
- 8 Malonyl-[acp]_C3H3O3SR + Acyl-[acp]_C3H4OSR2 + 14 NADPH_C21H30N7O17P3 => Linolenoyl-[acp]_C18H29OSR + 8 Acyl-carrier protein_HSR + 14 NADP(+)_C21H28N7O17P3 + 8 CO2_CO2 in the cytoplasm. B-Ketoacyl-ACP synthase (EC 6.4.1.2, 6.3.4.1, 2.3.1.85, 1.1.1.100, 2.3.1.41, 4.2.1.61), encoded by (AN5904.3 and AN9408.3) and AN9407.3.
- (S)-Malate_C4H6O5 + NADP(+)_C21H28N7O17P3 => Pyruvate_C3H4O3 + NADPH_C21H30N7O17P3 + CO2_CO2 in the cytoplasm. Malate dehydrogenase (malic enzyme) (oxaloacetate-decarboxylating, NADP+) (EC 1.1.1.40), encoded by AN6933.3.
- 17 Malonyl-[acp]_C3H3O3SR + 2 Acyl-[acp]_C3H4OSR2 + 34 NADPH_C21H30N7O17P3 => 17 Acyl-carrier protein_HSR + 2 Pentadecanoic acid-[acp] + 34 NADP(+)_C21H28N7O17P3 + 17 CO2_CO2 in the cytoplasm. B-Ketoacyl-ACP synthase (EC 6.4.1.2, 6.3.4.1, 2.3.1.85, 1.1.1.100, 2.3.1.41, 4.2.1.61), encoded by (AN5904.3 and AN9408.3) and AN9407.3.
- D-Arabinose_C5H10O5 + NADP(+)_C21H28N7O17P3 => H+ + D-Arabinono-1,4-lactone_C5H8O5 + NADPH_C21H30N7O17P3 in the cytoplasm. D-Arabinose 1-dehydrogenase [NAD(P)+] (EC 1.1.1.117), encoded by AN5563.3.
- 19 Malonyl-[acp]_C3H3O3SR + 2 Acyl-[acp]_C3H4OSR2 + 38 NADPH_C21H30N7O17P3 => 19 Acyl-carrier protein_HSR + 38 NADP(+)_C21H28N7O17P3 + 2 Heptadecanoic acid-[acp] + 19 CO2_CO2 in the cytoplasm. B-Ketoacyl-ACP synthase (EC 6.4.1.2, 6.3.4.1, 2.3.1.85, 1.1.1.100, 2.3.1.41, 4.2.1.61), encoded by (AN5904.3 and AN9408.3) and AN9407.3.
- D-Arabinose_C5H10O5 + NADP(+)_C21H28N7O17P3 => H+ + D-Arabinono-1,4-lactone_C5H8O5 + NADPH_C21H30N7O17P3 in the cytoplasm. D-Arabinose 1-dehydrogenase [NAD(P)+] (EC 1.1.1.117), encoded by AN5986.3.
- 7 Malonyl-[acp]_C3H3O3SR + Acyl-[acp]_C3H4OSR2 + 12 NADPH_C21H30N7O17P3 => 7 Acyl-carrier protein_HSR + Hexadecadienoic acid-[acp] + 12 NADP(+)_C21H28N7O17P3 + 7 CO2_CO2 in the cytoplasm. B-Ketoacyl-ACP synthase (EC 6.4.1.2, 6.3.4.1, 2.3.1.85, 1.1.1.100, 2.3.1.41, 4.2.1.61), encoded by (AN5904.3 and AN9408.3) and AN9407.3.
- D-Xylulose_C5H10O5 + NADPH_C21H30N7O17P3 <=> D-Arabitol + NADP(+)_C21H28N7O17P3 in the cytoplasm. D-Xylulose reductase (EC 1.1.1.9), encoded by AN2666.3.
- D-Xylulose_C5H10O5 + NADPH_C21H30N7O17P3 <=> D-Arabitol + NADP(+)_C21H28N7O17P3 in the cytoplasm. D-Xylulose reductase (EC 1.1.1.9), encoded by AN0423.3.
- D-Xylulose_C5H10O5 + NADPH_C21H30N7O17P3 <=> D-Arabitol + NADP(+)_C21H28N7O17P3 in the cytoplasm. D-Xylulose reductase (EC 1.1.1.9), encoded by AN9064.3.
- NADH_C21H29N7O14P2 + D-Xylulose_C5H10O5 <=> D-Arabitol + NAD(+)_C21H27N7O14P2 in the cytoplasm. D-Xylulose reductase (EC 1.1.1.9), encoded by AN2666.3.
- D-Arabitol + NADP(+)_C21H28N7O17P3 <=> D-Xylulose_C5H10O5 + NADPH_C21H30N7O17P3 in the cytoplasm. Mannitol 2-dehydrogenase (NADP+) (EC 1.1.1.138), encoded by AN7590.3.
- Averantin + H+ + Oxygen_O2 + NADPH_C21H30N7O17P3 => H2O_H2O + 5-Hydroxyaverantin + NADP(+)_C21H28N7O17P3 in the cytoplasm. Sterigmatocystin biosynthesis P450 monooxygenase (EC 1.14.-.-), encoded by AN7804.3.
- H2O_H2O + Acetaldehyde_C2H4O + NAD(+)_C21H27N7O14P2 => H+ + NADH_C21H29N7O14P2 + Acetate_C2H4O2 in the cytoplasm. Aldehyde dehydrogenase (NAD+) (EC 1.2.1.3), encoded by AN4054.3.
- L-Arabitol + NAD(+)_C21H27N7O14P2 <=> NADH_C21H29N7O14P2 + L-Xylulose_C5H10O5 in the cytoplasm. L-Arabinitol 4-dehydrogenase (EC 1.1.1.12), encoded by AN8552.3.
- L-Arabitol + NAD(+)_C21H27N7O14P2 <=> NADH_C21H29N7O14P2 + L-Xylulose_C5H10O5 in the cytoplasm. L-Arabinitol 4-dehydrogenase (EC 1.1.1.12), encoded by AN4336.3.
- L-Arabitol + NAD(+)_C21H27N7O14P2 <=> NADH_C21H29N7O14P2 + L-Xylulose_C5H10O5 in the cytoplasm. L-Arabinitol 4-dehydrogenase (EC 1.1.1.12), encoded by AN0942.3.
- L-Xylulose_C5H10O5 + NADPH_C21H30N7O17P3 <=> Xylitol_C5H12O5 + NADP(+)_C21H28N7O17P3 in the cytoplasm. L-Xylulose reductase (EC 1.1.1.10), encoded by AN8113.3.
- NADPH_C21H30N7O17P3 + D-Xylose_C5H10O5 <=> Xylitol_C5H12O5 + NADP(+)_C21H28N7O17P3 in the cytoplasm. D-Xylulose reductase (EC 1.1.1.9), encoded by AN2666.3.
- NADPH_C21H30N7O17P3 + D-Xylose_C5H10O5 <=> Xylitol_C5H12O5 + NADP(+)_C21H28N7O17P3 in the cytoplasm. D-Xylulose reductase (EC 1.1.1.9), encoded by AN0423.3.
- NADPH_C21H30N7O17P3 + D-Xylose_C5H10O5 <=> Xylitol_C5H12O5 + NADP(+)_C21H28N7O17P3 in the cytoplasm. D-Xylulose reductase (EC 1.1.1.9), encoded by AN9064.3.
- D-Arabitol + NADP(+)_C21H28N7O17P3 <=> D-Xylulose_C5H10O5 + NADPH_C21H30N7O17P3 in the cytoplasm. Mannitol 2-dehydrogenase (NADP+) (EC 1.1.1.138), encoded by AN8819.3.
- Averantin + H+ + Oxygen_O2 + NADPH_C21H30N7O17P3 => H2O_H2O + 5-Hydroxyaverantin + NADP(+)_C21H28N7O17P3 in the cytoplasm. Sterigmatocystin biosynthesis P450 monooxygenase (EC 1.14.-.-), encoded by AN7824.3.
- H2O_H2O + Acetaldehyde_C2H4O + NAD(+)_C21H27N7O14P2 => H+ + NADH_C21H29N7O14P2 + Acetate_C2H4O2 in the cytoplasm. Aldehyde dehydrogenase (NAD+) (EC 1.2.1.3), encoded by AN9034.3.
- H2O_H2O + Formaldehyde_CH2O + NAD(+)_C21H27N7O14P2 <=> NADH_C21H29N7O14P2 + Formate_CH2O2 in the cytoplasm. Formaldehyde dehydrogenase (EC 1.2.1.46), encoded by AN9114.3.
- (3S)-3-Hydroxyacyl-CoA + NAD(+)_C21H27N7O14P2 <=> NADH_C21H29N7O14P2 + 3-Oxoacyl-CoA in the cytoplasm. 3-Hydroxyacyl-CoA dehydrogenase (EC 1.1.1.-), encoded by AN9041.3.